AGORA2 Veillonella sp ACP1: Folate metabolism
Organism: Veillonella sp ACP1
21 reactions and 14 genes.

- chorismate + L-glutamine → 4-amino-4-deoxychorismate + L-glutamate in the cytosol. 4-amino-4-deoxychorismate synthase (EC 2.6.1.85), encoded by HMPREF1151_RS08925. MetaNetX MNXR30623.
- ATP + Dihydropteroate + L-glutamate → ADP + 7,8-Dihydrofolate + proton + hydrogenphosphate in the cytosol. dihydrofolate synthase (EC 6.3.2.12), encoded by HMPREF1151_RS07345 and HMPREF1151_RS07345. MetaNetX MNXR32670.
- 7,8-Dihydrofolate + Nicotinamide adenine dinucleotide phosphate ⇌ Folate + Nicotinamide adenine dinucleotide phosphate - reduced in the cytosol. dihydrofolate reductase (EC 1.5.1.3), encoded by HMPREF1151_RS01130. MetaNetX MNXR2269.
- 7,8-Dihydrofolate + proton + Nicotinamide adenine dinucleotide phosphate - reduced ⇌ Nicotinamide adenine dinucleotide phosphate + 5,6,7,8-Tetrahydrofolate in the cytosol. Dihydrofolate Reductase (EC 1.5.1.3), encoded by HMPREF1151_RS01130. Rhea 15012; KEGG R00939; MetaNetX MNXR97401.
- ATP + L-glutamate + 5,6,7,8-Tetrahydrofolate → ADP + proton + hydrogenphosphate + Tetrahydrofolyl-[Glu](2) in the cytosol. TetrahydrofolateL-glutamate gamma-ligase (ADP-forming) (EC 6.3.2.17), encoded by HMPREF1151_RS07345 and HMPREF1151_RS07345. MetaNetX MNXR82872.
- ATP + Formate + 5,6,7,8-Tetrahydrofolate → 10-Formyltetrahydrofolate + ADP + hydrogenphosphate in the cytosol. Formate-Tetrahydrofolate Ligase (EC 6.3.2.17), encoded by HMPREF1151_RS07195. MetaNetX MNXR2319.
- 10-Formyltetrahydrofolate + ATP + 4 L-glutamate → 10-formyltetrahydrofolate-[Glu](5) + ADP + 3 Water + proton + hydrogenphosphate in the cytosol. Folylpolyglutamate Synthetase (10Fthf) (EC 6.3.2.17), encoded by HMPREF1151_RS07345 and HMPREF1151_RS07345. MetaNetX MNXR81305.
- Water + 5,10-Methenyltetrahydrofolate ⇌ 10-Formyltetrahydrofolate + proton in the cytosol. Methenyltetrahydrofolate Cyclohydrolase (EC 3.5.4.9), encoded by HMPREF1151_RS07195 or (HMPREF1151_RS01695 and HMPREF1151_RS01695). Rhea 23703; KEGG R01655; MetaNetX MNXR101748.
- meso-2,6-Diaminoheptanedioate + Water + Nicotinamide adenine dinucleotide phosphate ⇌ proton + L-2-Amino-6-oxopimelate + Nicotinamide adenine dinucleotide phosphate - reduced + Ammonium in the cytosol. Meso-diaminopimelate D-dehydrogenase (EC 1.4.1.16), encoded by HMPREF1151_RS09275. MetaNetX MNXR93769.
- Dihydroneopterin → 2-Amino-4-hydroxy-6-hydroxymethyl-7,8-dihydropteridine + glycolaldehyde in the cytosol. dihydroneopterin aldolase (EC 4.1.2.25), encoded by HMPREF1151_RS06415. MetaNetX MNXR1567.
- 2-Amino-4-hydroxy-6-hydroxymethyl-7,8-dihydropteridine + 4-Aminobenzoate → Dihydropteroate + Water in the cytosol. dihydropteroate synthase (EC 2.5.1.15), encoded by HMPREF1151_RS06420. MetaNetX MNXR1587.
- 2-Amino-4-hydroxy-6-hydroxymethyl-7,8-dihydropteridine + ATP → 2-Amino-4-hydroxy-6-hydroxymethyl-7,8-dihydropteridine diphosphate + AMP + proton in the cytosol. 2-amino-4-hydroxy-6-hydroxymethyldihydropteridine diphosphokinase (EC 2.7.6.3), encoded by HMPREF1151_RS06410. MetaNetX MNXR55638.
- 2-Amino-4-hydroxy-6-hydroxymethyl-7,8-dihydropteridine diphosphate + 4-Aminobenzoate → Dihydropteroate + Diphosphate in the cytosol. dihydropteroate synthase (EC 2.5.1.15), encoded by HMPREF1151_RS06420. MetaNetX MNXR69004.
- 5-Formiminotetrahydrofolate + 2 proton ⇌ 5,10-Methenyltetrahydrofolate + Ammonium in the cytosol. Formiminotetrahydrofolate Cyclodeaminase (Ec 4.3.1.4) (EC 3.2.1.18), encoded by HMPREF1151_RS07200. MetaNetX MNXR82885.
- 5,10-Methylenetetrahydrofolate + Nicotinamide adenine dinucleotide phosphate ⇌ 5,10-Methenyltetrahydrofolate + Nicotinamide adenine dinucleotide phosphate - reduced in the cytosol. Methylenetetrahydrofolate Dehydrogenase (NADP) (EC 1.5.1.5), encoded by HMPREF1151_RS01695 and HMPREF1151_RS01695. Rhea 22815; KEGG R01220; MetaNetX MNXR101749.
- 5-formyltetrahydrofolate(2-) + ATP → ADP + 5,10-Methenyltetrahydrofolate + hydrogenphosphate in the cytosol. 5-Formethyltetrahydrofolate Cyclo-Ligase (EC 6.3.3.2), encoded by HMPREF1151_RS05910. Rhea 10491; KEGG R02301; MetaNetX MNXR99668.
- 5-Methyltetrahydrofolate + Nicotinamide adenine dinucleotide phosphate ⇌ 2 proton + 5,10-Methylenetetrahydrofolate + Nicotinamide adenine dinucleotide phosphate - reduced in the cytosol. methylenetetrahydrofolate reductase NADPH2 (EC 1.5.1.20), encoded by HMPREF1151_RS05615. MetaNetX MNXR3645.
- GTP + Water → Formamidopyrimidine nucleoside triphosphate in the cytosol. GTP 7, 8-8, 9-Dihydrolase (EC 3.5.4.16), encoded by HMPREF1151_RS01425 or HMPREF1151_RS06425. MetaNetX MNXR2834.
- Formamidopyrimidine nucleoside triphosphate + Water → 2,5-Diaminopyrimidine nucleoside triphosphate + Formate + proton in the cytosol. Formamidopyrimidine Nucleoside Triphosphate 7, 8-8, 9-Dihydrolase (EC 3.5.4.16), encoded by HMPREF1151_RS06425 or HMPREF1151_RS01425. MetaNetX MNXR85297.
- 2,5-Diaminopyrimidine nucleoside triphosphate → 2,5-Diamino-6-(5-triphosphoryl-3,4-trihydroxy-2-oxopentyl)- amino-4-oxopyrimidine in the cytosol. GTP 7, 8-8, 9-Dihydrolase (EC 3.5.4.16), encoded by HMPREF1151_RS01425 or HMPREF1151_RS06425. MetaNetX MNXR74388.
- 7,8-dihydroneopterin 3-triphosphate(4-) + Water → 2,5-Diamino-6-(5-triphosphoryl-3,4-trihydroxy-2-oxopentyl)- amino-4-oxopyrimidine in the cytosol. 2-Amino-4-Hydroxy-6- (Erythro-1, 2, 3-Trihydroxypropyl) Dihydropteridine Triphosphate 7, 8-8, 9-Dihydrolase (EC 3.5.4.16), encoded by HMPREF1151_RS06425 or HMPREF1151_RS01425. MetaNetX MNXR74304.

Genes: HMPREF1151_RS08925, HMPREF1151_RS09275, HMPREF1151_RS01130, HMPREF1151_RS07345, HMPREF1151_RS06415, HMPREF1151_RS06420, HMPREF1151_RS07200, HMPREF1151_RS05910, HMPREF1151_RS07195, HMPREF1151_RS06410, HMPREF1151_RS05615, HMPREF1151_RS01695, HMPREF1151_RS01425, HMPREF1151_RS06425